iCN718 strain model 470.2026: Extracellular exchange
Organism: Acinetobacter baumannii strain 470.2026
119 reactions.

Boundary reactions, extracellular space, both ways: CO2; Sodium; Nitrite; O2; H+; Maltose C12H22O11; D-Fructose; D-Glucose; D Gluconate C6H11O7; D-Mannitol; N-Acetyl-D-glucosamine; Sucrose C12H22O11; Trehalose; D-Glycerate 2-phosphate; 3-Phospho-D-glycerate; Acetate; 2-Oxoglutarate; Citrate; Formate; Fumarate; Succinate; Isocitrate; L-Malate; Glycolate C2H3O3; Nitrate; Phosphate; Sulfate; L-Alanine; L-Arginine; L-Asparagine; L-Aspartate; L-Cysteine; D-Alanine; D-Glutamate; L-Glutamine; L-Glutamate; Glycine; L-Histidine; L-Isoleucine; L-Leucine; L-Lysine; L-Methionine; L-Phenylalanine; L-Proline; L-Serine; L-Threonine; L-Tryptophan; L-Tyrosine; L-Valine; D-Serine; Ornithine; Putrescine; Spermidine; Urea CH4N2O; Choline C5H14NO; Adenosine; Cytidine; Deoxyadenosine; Deoxycytidine; Deoxyguanosine; Thymidine C10H14N2O5; Deoxyuridine; Guanosine; Uridine; Cytosine; Xanthine; Uracil; Taurine C2H7NO3S; Ethanolamine; Glycine betaine; Benzoate; Ammonium; Chloride; Magnesium; H2O; L-Arabinose; D-Glucarate; D-Galactose; D-Mannose; Galactitol; D-Sorbitol; Glycerol; L-Fucose; D-Gluconate; Glycerol 3-phosphate; D-Xylose; L-Lactate; D-Glucose 6-phosphate; D-Ribose; L-Rhamnose; Melibiose C12H22O11; D-Aspartate; D-Glucosamine; 1,3-Propanediol; 2-Oxobutanoate; L-tartrate; D-Glucose 1-phosphate; D-Fructose 6-phosphate; Beta Methylglucoside C7H14O6; Ribitol; Maltotriose C18H32O16; Myo-Inositol; Propionate (n-C3:0); D-Galactarate; Glyoxylate; Inosine; Gly glu L C7H11N2O5; Acetoacetate; N-Acetyl-D-mannosamine; D-Malate; 4 Hydroxyphenylacetic acid C8H8O3; 3 Hydroxyphenylacetic acid C8H8O3; Tyramine; D-Allose; L-Lyxose; Pyruvate; D-Galacturonate; Phenethylamine; Lactose C12H22O11.